One subsystem of Escherichia_45 (cgj-tang/MAMBO_MCMC_run), a genome-scale metabolic model of Escherichia coli O55:H7 str. CB9615: 15 reactions and 19 genes.
The model file names no subsystems; reactions are grouped by the subsystem or pathway that their identifiers have in BiGG, VMH, KEGG or MetaCyc, so a group may be only a fragment of its pathway.

1. NADPH:NAD+ oxidoreductase (B-specific), EC 1.6.1.1, 1.6.1.2, 1.6.1.3
   NAD + NADPH <=> NADH + NADP  (cytosol_0)
   Genes: (fig|701177.3.peg.4783) or (fig|701177.3.peg.1994) or (fig|701177.3.peg.1993)

2. ATP:NAD+ 2'-phosphotransferase, EC 2.7.1.23
   ATP + NAD <=> NADP + ADP + H+  (cytosol_0)
   Genes: (fig|701177.3.peg.3219) or (fig|701177.3.peg.3218)

3. L aspartate oxygen oxidoreductase, EC 1.4.3.16
   O2 + L-Aspartate => H2O2 + H+ + Iminoaspartate  (cytosol_0)
   Genes: fig|701177.3.peg.3183

4. glycerone phosphate iminosuccinate alkyltransferase cyclizing, EC 2.5.1.72
   Glycerone-phosphate + Iminoaspartate => 2 H2O + Phosphate + Quinolinate  (cytosol_0)
   Genes: fig|701177.3.peg.905

5. Nicotinate nucleotide pyrophosphate phosphoribosyltransferase carboxylating, EC 2.4.2.19
   H+ + PRPP + Quinolinate => CO2 + PPi + Nicotinate ribonucleotide  (cytosol_0)
   Genes: fig|701177.3.peg.113

6. Nicotinate D-ribonucleotide phosphohydrolase, EC 3.1.3.5
   H2O + Nicotinate ribonucleotide => Phosphate + Nicotinate D-ribonucleoside  (cytosol_0)
   Genes: fig|701177.3.peg.592

7. Nicotinate D-ribonucleoside:orthophosphate ribosyltransferase, EC 2.4.2.1
   Phosphate + Nicotinate D-ribonucleoside <=> H+ + Niacin + Ribose 1-phosphate  (cytosol_0)
   Genes: fig|701177.3.peg.5260

8. Nicotinate D ribonucleotide diphosphate phosphoribosyltransferase, EC 2.4.2.11
   PPi + Nicotinate ribonucleotide <=> PRPP + Niacin  (cytosol_0)
   Genes: fig|701177.3.peg.1150

9. N-Ribosylnicotinamide:orthophosphate ribosyltransferase, EC 2.4.2.1
   Phosphate + N-Ribosylnicotinamide <=> H+ + Nicotinamide + Ribose 1-phosphate  (cytosol_0)
   Genes: fig|701177.3.peg.5260

10. Nicotinamide amidohydrolase, EC 3.5.1.19, 3.5.1.4
   H2O + Nicotinamide => NH3 + Niacin  (cytosol_0)
   Genes: fig|701177.3.peg.2218

11. ATP:nicotinamide-nucleotide adenylyltransferase, EC 2.7.7.1, 2.7.7.18
   ATP + Nicotinate ribonucleotide <=> PPi + Deamido-NAD  (cytosol_0)
   Genes: (fig|701177.3.peg.802) or ((fig|701177.3.peg.2581) or (fig|701177.3.peg.2593)) or (fig|701177.3.peg.802)

12. deamido NAD ammonia ligase AMP forming, EC 6.3.1.5, 6.3.5.1
   ATP + NH3 + Deamido-NAD => NAD + PPi + AMP + 2 H+  (cytosol_0)
   Genes: fig|701177.3.peg.2188

13. Nicotinamide ribonucleotide phosphohydrolase, EC 3.1.3.5
   H2O + Nicotinamide ribonucleotide => Phosphate + N-Ribosylnicotinamide  (cytosol_0)
   Genes: (fig|701177.3.peg.592) or (fig|701177.3.peg.4880)

14. ATP:N-ribosylnicotinamide 5'-phosphotransferase, EC 2.7.1.22
   ATP + N-Ribosylnicotinamide <=> ADP + H+ + Nicotinamide ribonucleotide  (cytosol_0)
   Genes: (fig|701177.3.peg.5266) or (fig|701177.3.peg.24)

15. ATP:nicotinamide-nucleotide adenylyltransferase, EC 2.7.7.1, 2.7.7.18
   ATP + Nicotinamide ribonucleotide <=> NAD + PPi  (cytosol_0)
   Genes: (fig|701177.3.peg.5266) or ((fig|701177.3.peg.2581) or (fig|701177.3.peg.2593)) or (fig|701177.3.peg.802)

Subsystem: Nicotinate and nicotinamide metabolism